One subsystem of sbicolor_3.1.1_plastid_Thylakoid_Reconstruction_ComplexFix_070224 (samseaver/RNASeq_Enzyme_Abundance), a genome-scale metabolic model of an organism or community that the file does not name: 6 reactions and 2 genes.
The model file names no subsystems; reactions are grouped by the subsystem or pathway that their identifiers have in BiGG, VMH, KEGG or MetaCyc, so a group may be only a fragment of its pathway.

reaction | equation | compartment | EC | gene rule | PMID
Pyridoxine:NADP+ 4-oxidoreductase | Pyridoxol + NADP <=> NADPH + H+ + Pyridoxal | d0 | 1.1.1.65 | Sobic.001G193700 | -
ATP:pyridoxal 5'-phosphotransferase | Pyridoxal + ATP <=> Pyridoxal phosphate + ADP + H+ | d0 | 2.7.1.35 | Sobic.008G156300 | -
ATP:pyridoxal 5'-phosphotransferase | ATP + Pyridoxol <=> ADP + H+ + Pyridoxine phosphate | d0 | 2.7.1.-, 2.7.1.35 | Sobic.008G156300 | -
Pyridoxine 5-phosphate:oxygen oxidoreductase (deaminating) | Pyridoxine phosphate + O2 => Pyridoxal phosphate + H2O2 | d0 | 1.4.3.5 | - | -
ATP:pyridoxal 5'-phosphotransferase | PM + ATP <=> ADP + H+ + Pyridoxamine phosphate | d0 | 2.7.1.35 | Sobic.008G156300 | -
Pyridoxamine-5'-phosphate:oxygen oxidoreductase (deaminating) | O2 + Pyridoxamine phosphate + H2O => H2O2 + NH3 + Pyridoxal phosphate | d0 | 1.4.3.5 | - | -

Genes: Sobic.008G156300, Sobic.001G193700

Subsystem: Vitamin B6 metabolism